One subsystem of GCF_964247825.1 (pascalaldo/bigg_models_data), a genome-scale metabolic model of an organism or community that the file does not name: 7 reactions and 6 genes.
The model file names no subsystems; reactions are grouped by the subsystem or pathway that their identifiers have in BiGG, VMH, KEGG or MetaCyc, so a group may be only a fragment of its pathway.

- Folate + NADPH + H+ → 7,8-Dihydrofolate + NADP+ in the cytosol. Folate reductase (EC 1.5.1.3), encoded by CLOINNGCF_964247825_02035. Rhea 31103, 31104; KEGG R02236; MetaNetX MNXR97400.
- 5-Formyltetrahydrofolate + ATP → ADP + 5,10-Methenyltetrahydrofolate + Phosphate in the cytosol. 5 formethyltetrahydrofolate cyclo ligase (EC 6.3.3.2), encoded by CLOINNGCF_964247825_01330. Rhea 10488, 10489; KEGG R02301; MetaNetX MNXR99668.
- H2O + 5,10-Methenyltetrahydrofolate ⇌ 10-Formyltetrahydrofolate + H+ in the cytosol. Methenyltetrahydrofolate cyclohydrolase (EC 1.5.1.15, 3.5.4.9), encoded by CLOINNGCF_964247825_02875 or CLOINNGCF_964247825_19040. Rhea 23700, 23701; KEGG R01655; MetaNetX MNXR101748.
- 5,10-Methylenetetrahydrofolate + NADP+ ⇌ 5,10-Methenyltetrahydrofolate + NADPH in the cytosol. Methylenetetrahydrofolate dehydrogenase (NADP) (EC 1.5.1.5), encoded by CLOINNGCF_964247825_19040. Rhea 22812, 22813; KEGG R01220; MetaNetX MNXR101749.
- ATP + Formate + 5,6,7,8-Tetrahydrofolate → 10-Formyltetrahydrofolate + ADP + Phosphate in the cytosol. Formate-tetrahydrofolate ligase (EC 6.3.4.3), encoded by CLOINNGCF_964247825_02875 or CLOINNGCF_964247825_19040. Rhea 20221, 20222; KEGG R00943; MetaNetX MNXR99672.
- Glycolaldehyde + H2O + NAD+ → Glycolate + 2 H+ + NADH in the cytosol. Glycolaldehyde dehydrogenase (EC 1.2.1.21), encoded by CLOINNGCF_964247825_06690. Rhea 20001, 20002; KEGG R01333; MetaNetX MNXR100060.
- 2 H+ + 5,10-Methylenetetrahydrofolate + NADPH → 5-Methyltetrahydrofolate + NADP+ in the cytosol. 5 10 methylenetetrahydrofolatereductase  NADPH (EC 1.5.1.20), encoded by CLOINNGCF_964247825_10070. Rhea 19817, 19818; KEGG R01224; MetaNetX MNXR101752.

Subsystem: Folate Metabolism